KB1 (AGStecher/OMM12-Resource): CDP-diacylglycerol biosynthesis III
Organism: Enterococcus faecalis
34 reactions and 2 genes.

1. sn-Glycerol-3-phosphate:NAD+ 2-oxidoreductase (rxn00611_c0), EC 1.1.1.8
   H+ + NADH + Glycerone-phosphate → NAD + Glycerol-3-phosphate  (cytosol)
   Genes: QQR12355_1
   KEGG R00842; MetaNetX MNXR99876

2. sn-Glycerol-3-phosphate:NADP+ 2-oxidoreductase (rxn00612_c0), EC 1.1.1.94
   H+ + NADPH + Glycerone-phosphate → NADP + Glycerol-3-phosphate  (cytosol)
   Genes: QQR12355_1
   KEGG R00844; MetaNetX MNXR99877

3. Acyl-CoA:2-acyl-sn-glycerol-3-phosphate O-acyltransferase (rxn06141_c0), EC 2.3.1.51
   Acyl-CoA + 2-Acyl-sn-glycerol 3-phosphate → H+ + CoA + 1,2-diacyl-sn-glycerol 3-phosphate  (cytosol)
   KEGG R02242; MetaNetX MNXR107401

4. CTP:phosphatidate cytidyltransferase (rxn06043_c0), EC 2.7.7.41
   CTP + 1,2-diacyl-sn-glycerol 3-phosphate ⇌ PPi + H+ + CDP-diacylglycerol  (cytosol)
   Genes: QQR12962_1
   KEGG R01799; MetaNetX MNXR107177

5. 1-tetradecanoyl-sn-glycerol 3-phosphate O-acyltransferase (n-C12:0) (rxn08083_c0), EC 2.3.1.51
   H+ + Dodecanoyl-ACP + 1-dodecanoyl-sn-glycerol 3-phosphate → ACP + 1,2-didodecanoyl-sn-glycerol 3-phosphate  (cytosol)

6. 1-tetradecanoyl-sn-glycerol 3-phosphate O-acyltransferase (n-C14:0) (rxn08084_c0), EC 2.3.1.51
   H+ + Myristoyl-ACP + 1-tetradecanoyl-sn-glycerol 3-phosphate ⇌ ACP + 1,2-ditetradecanoyl-sn-glycerol 3-phosphate  (cytosol)
   MetaNetX MNXR120588

7. CDP-diacylglycerol synthetase (n-C14:0) (rxn08307_c0), EC 2.7.7.41
   CTP + 1,2-ditetradecanoyl-sn-glycerol 3-phosphate → PPi + H+ + CDP-1,2-ditetradecanoylglycerol  (cytosol)
   Genes: QQR12962_1

8. CDP-diacylglycerol synthetase (n-C12:0) (rxn08306_c0), EC 2.7.7.41
   CTP + 1,2-didodecanoyl-sn-glycerol 3-phosphate → PPi + H+ + CDP-1,2-didodecanoylglycerol  (cytosol)
   Genes: QQR12962_1

9. 1-tetradec-7-enoyl-sn-glycerol 3-phosphate O-acyltransferase (n-C14:1) (rxn08085_c0), EC 2.3.1.51
   Tetradecenoyl-ACP + 1-tetradec-7-enoyl-sn-glycerol 3-phosphate → ACP + 1,2-ditetradec-7-enoyl-sn-glycerol 3-phosphate  (cytosol)

10. CDP-diacylglycerol synthetase (n-C14:1) (rxn08308_c0), EC 2.7.7.41
   CTP + 1,2-ditetradec-7-enoyl-sn-glycerol 3-phosphate → PPi + H+ + CDP-1,2-ditetradec-7-enoylglycerol  (cytosol)
   Genes: QQR12962_1

11. 1-hexadecanoyl-sn-glycerol 3-phosphate O-acyltransferase (n-C16:0) (rxn08086_c0), EC 2.3.1.51
   Palmitoyl-ACP + 1-hexadecanoyl-sn-glycerol 3-phosphate → ACP + 1,2-dihexadecanoyl-sn-glycerol 3-phosphate  (cytosol)

12. CDP-diacylglycerol synthetase (n-C16:0) (rxn08309_c0), EC 2.7.7.41
   CTP + 1,2-dihexadecanoyl-sn-glycerol 3-phosphate → PPi + H+ + CDP-1,2-dihexadecanoylglycerol  (cytosol)
   Genes: QQR12962_1

13. 1-hexadec-7-enoyl-sn-glycerol 3-phosphate O-acyltransferase (n-C16:1) (rxn08087_c0), EC 2.3.1.51
   Hexadecenoyl-ACP + 1-hexadec-9-enoyl-sn-glycerol 3-phosphate → ACP + 1,2-dihexadec-9-enoyl-sn-glycerol 3-phosphate  (cytosol)

14. CDP-diacylglycerol synthetase (n-C16:1) (rxn08310_c0), EC 2.7.7.41
   CTP + 1,2-dihexadec-9-enoyl-sn-glycerol 3-phosphate → PPi + H+ + CDP-1,2-dihexadec-9-enoylglycerol  (cytosol)
   Genes: QQR12962_1

15. 1-octadecanoyl-sn-glycerol 3-phosphate O-acyltransferase (n-C18:0) (rxn08088_c0), EC 2.3.1.51
   H+ + Octadecanoyl-ACP + 1-octadecanoyl-sn-glycerol 3-phosphate → ACP + 1,2-dioctadecanoyl-sn-glycerol 3-phosphate  (cytosol)

16. CDP-diacylglycerol synthetase (n-C18:0) (rxn08311_c0), EC 2.7.7.41
   CTP + 1,2-dioctadecanoyl-sn-glycerol 3-phosphate → PPi + H+ + CDP-1,2-dioctadecanoylglycerol  (cytosol)
   Genes: QQR12962_1

17. 1-octadec-7-enoyl-sn-glycerol 3-phosphate O-acyltransferase (n-C18:1) (rxn08089_c0), EC 2.3.1.51
   Octadecenoyl-ACP + 1-octadec-11-enoyl-sn-glycerol 3-phosphate → ACP + 1,2-dioctadec-11-enoyl-sn-glycerol 3-phosphate  (cytosol)

18. CDP-diacylglycerol synthetase (n-C18:1) (rxn08312_c0), EC 2.7.7.41
   CTP + 1,2-dioctadec-11-enoyl-sn-glycerol 3-phosphate → PPi + H+ + CDP-1,2-dioctadec-11-enoylglycerol  (cytosol)
   Genes: QQR12962_1

19. palmitoyl-1-acylglycerol-3-phosphate O-acyltransferase (rxn10211_c0), EC 2.3.1.51
   Palmitoyl-CoA + 1-hexadecanoyl-sn-glycerol 3-phosphate → CoA + 1,2-dihexadecanoyl-sn-glycerol 3-phosphate  (cytosol)

20. myristoyl-1-acylglycerol-3-phosphate O-acyltransferase (rxn10212_c0), EC 2.3.1.51
   H+ + Myristoyl-CoA + 1-tetradecanoyl-sn-glycerol 3-phosphate → CoA + 1,2-ditetradecanoyl-sn-glycerol 3-phosphate  (cytosol)
   MetaNetX MNXR120587

21. stearoyl-1-acylglycerol-3-phosphate O-acyltransferase (rxn10213_c0), EC 2.3.1.51
   H+ + 1-octadecanoyl-sn-glycerol 3-phosphate + strcoa → CoA + 1,2-dioctadecanoyl-sn-glycerol 3-phosphate  (cytosol)

22. isoheptadecanoyl-1-acylglycerol-3-phosphate O-acyltransferase (rxn10214_c0), EC 2.3.1.51
   fa11coa + 1-isoheptadecanoyl-sn-glycerol 3-phosphate → H+ + CoA + 1,2-diisoheptadecanoyl-sn-glycerol 3-phosphate  (cytosol)

23. isoheptadecanoyl-phosphatidate cytidylyltransferase (rxn10220_c0), EC 2.7.7.41
   CTP + 1,2-diisoheptadecanoyl-sn-glycerol 3-phosphate ⇌ PPi + H+ + CDP-1,2-diisoheptadecanoylglycerol  (cytosol)
   Genes: QQR12962_1

24. anteisoheptadecanoyl-1-acylglycerol-3-phosphate O-acyltransferase (rxn10215_c0), EC 2.3.1.51
   fa12coa + 1-anteisoheptadecanoyl-sn-glycerol 3-phosphate → H+ + CoA + 1,2-dianteisoheptadecanoyl-sn-glycerol 3-phosphate  (cytosol)

25. anteisoheptadecanoyl-phosphatidate cytidylyltransferase (rxn10221_c0), EC 2.7.7.41
   CTP + 1,2-dianteisoheptadecanoyl-sn-glycerol 3-phosphate ⇌ PPi + H+ + CDP-1,2-dianteisoheptadecanoylglycerol  (cytosol)
   Genes: QQR12962_1

26. isotetradecanoyl-1-acylglycerol-3-phosphate O-acyltransferase (rxn10216_c0), EC 2.3.1.51
   fa1coa + 1-isotetradecanoyl-sn-glycerol 3-phosphate → H+ + CoA + 1,2-diisotetradecanoyl-sn-glycerol 3-phosphate  (cytosol)

27. isotetradecanoyl-phosphatidate cytidylyltransferase (rxn10222_c0), EC 2.7.7.41
   CTP + 1,2-diisotetradecanoyl-sn-glycerol 3-phosphate ⇌ PPi + H+ + CDP-1,2-diisotetradecanoylglycerol  (cytosol)
   Genes: QQR12962_1

28. isopentadecanoyl-1-acylglycerol-3-phosphate O-acyltransferase (rxn10217_c0), EC 2.3.1.51
   fa3coa + 1-isopentadecanoyl-sn-glycerol 3-phosphate → H+ + CoA + 1,2-diisopentadecanoyl-sn-glycerol 3-phosphate  (cytosol)

29. isopentadecanoyl-phosphatidate cytidylyltransferase (rxn10223_c0), EC 2.7.7.41
   CTP + 1,2-diisopentadecanoyl-sn-glycerol 3-phosphate ⇌ PPi + H+ + CDP-1,2-diisopentadecanoylglycerol  (cytosol)
   Genes: QQR12962_1

30. anteisopentadecanoyl-1-acylglycerol-3-phosphate O-acyltransferase (rxn10218_c0), EC 2.3.1.51
   fa4coa + 1-anteisopentadecanoyl-sn-glycerol 3-phosphate → H+ + CoA + 1,2-dianteisopentadecanoyl-sn-glycerol 3-phosphate  (cytosol)

31. anteisopentadecanoyl-phosphatidate cytidylyltransferase (rxn10224_c0), EC 2.7.7.41
   CTP + 1,2-dianteisopentadecanoyl-sn-glycerol 3-phosphate ⇌ PPi + H+ + CDP-1,2-dianteisopentadecanoylglycerol  (cytosol)
   Genes: QQR12962_1

32. isohexadecanoyl-1-acylglycerol-3-phosphate O-acyltransferase (rxn10219_c0), EC 2.3.1.51
   fa6coa + 1-isohexadecanoyl-sn-glycerol 3-phosphate → H+ + CoA + 1,2-diisohexadecanoyl-sn-glycerol 3-phosphate  (cytosol)

33. isohexadecanoyl-phosphatidate cytidylyltransferase (rxn10225_c0), EC 2.7.7.41
   CTP + 1,2-diisohexadecanoyl-sn-glycerol 3-phosphate ⇌ PPi + H+ + CDP-1,2-diisohexadecanoylglycerol  (cytosol)
   Genes: QQR12962_1

34. CDP-2-O-(3'-hydroxy)geranyl-3-O-geranyl-sn-glycerol synthase (rxn10457_c0), EC 2.7.7.41
   CTP + 2-O-(3’-hydroxy)geranyl-3-O-geranyl-sn-glycerol → PPi + CDP-2-O-(3’-hydroxy)geranyl-3-O-geranyl-sn-glycerol  (cytosol)
   Genes: QQR12962_1